Organism: Homo sapiens
Category: Metabolite Pathway / Metabolic

Reactions and transport:
1. NADH + Dihydroxyacetone phosphate + Hydrogen Ion => NAD + Glycerol 3-phosphate; catalysed by Glycerol-3-phosphate dehydrogenase [NAD(+)], cytoplasmic (GPD1)
2. Anteisoheneicosanoyl-CoA + Glycerol 3-phosphate => Coenzyme A + LPA(a-21:0/0:0); catalysed by Glycerol-3-phosphate acyltransferase 1, mitochondrial (GPAM)
3. Lauroyl-CoA + LPA(a-21:0/0:0) => Coenzyme A + PA(a-21:0/12:0); catalysed by 1-acyl-sn-glycerol-3-phosphate acyltransferase alpha (AGPAT1)
4. PA(a-21:0/12:0) + Water => DG(a-21:0/12:0/0:0) + Phosphate; catalysed by Phosphatidate phosphatase LPIN1 (LPIN1)
5. DG(a-21:0/12:0/0:0) + Anteisopentadecanoyl-CoA => TG(a-21:0/12:0/a-15:0) + Coenzyme A; catalysed by Diacylglycerol O-acyltransferase 1 (DGAT1)

Linked pathways:
Glycolysis via Dihydroxyacetone phosphate

Proteins:
Glycerol-3-phosphate acyltransferase 1, mitochondrial (GPAM, Q9HCL2); Glycerol-3-phosphate dehydrogenase [NAD(+)], cytoplasmic (GPD1, P21695); 1-acyl-sn-glycerol-3-phosphate acyltransferase alpha (AGPAT1, Q99943); Diacylglycerol O-acyltransferase 1 (DGAT1, O75907); Phosphatidate phosphatase LPIN1 (LPIN1, Q14693)

Metabolites:
Anteisoheneicosanoyl-CoA; Anteisopentadecanoyl-CoA; Coenzyme A; DG(a-21:0/12:0/0:0); Dihydroxyacetone phosphate; Glycerol 3-phosphate; Hydrogen Ion; LPA(a-21:0/0:0); Lauroyl-CoA; NAD; NADH; PA(a-21:0/12:0); Phosphate; TG(a-21:0/12:0/a-15:0); Water

Summary:
A triglyceride (TG, triacylglycerol, TAG, or triacylglyceride) is an ester derived from glycerol and three fatty acids. Triglycerides are the main constituents of body fat in humans and other animals, as well as vegetable fat. They are also present in the blood to enable the bidirectional transference of adipose fat and blood glucose from the liver, and are a major component of human skin oils. (Wikipedia) De novo biosynthesis of triglycerides is also known as the phosphatidic acid pathway, and it is mainly associated with the liver and adipose tissue. All membrane-localized enzymes are coloured dark green in the image. First, dihydroxyacetone phosphate (or glycerone phosphate) from glycolysis is used by the cytosolic enzyme glycerol-3-phosphate dehydrogenase [NAD(+)] to synthesize sn-glycerol 3-phosphate. Second, the mitochondrial outer membrane enzyme glycerol-3-phosphate acyltransferase esterifies an acyl-group to the sn-1 position of sn-glycerol 3-phosphate to form 1-acyl-sn-glycerol 3-phosphate (lysophosphatidic acid or LPA). The next three steps are localized to the endoplasmic reticulum membrane. The enzyme 1-acyl-sn-glycerol-3-phosphate acyltransferase converts LPA into phosphatidic acid (1,2-diacyl-sn-glycerol 3-phosphate) by esterifying an acyl-group to the sn-2 position of the glycerol backbone. Next, magnesium-dependent phosphatidate phosphatase catalyzes the conversion of phosphatidic acid into diacylglycerol. Last, the enzyme diacylglycerol O-acyltransferase synthesizes triacylglycerol from diacylglycerol and a fatty acyl-CoA.

References:
PMID 18238778, PMID 21873652, PMID 16214399, PMID 8944226, PMID 24549054, PMID 7772607, PMID 14702039, PMID 17974005

Pathway: De Novo Triacylglycerol Biosynthesis TG(a-21:0/12:0/a-15:0) (SMP0037908, PW038812)